JB_bin_12_pep (JianfengLiu1/Biohydrogen_GEMs_iMeta): Threonine and Lysine Metabolism
Organism: an organism or community that the file does not name
5 reactions and 4 genes.
The model file names no subsystems; reactions are grouped by the subsystem or pathway that their identifiers have in BiGG, VMH, KEGG or MetaCyc, so a group may be only a fragment of its pathway.

- Meso-2,6-Diaminoheptanedioate + H+ => CO2 + L-Lysine in the cytosol. Diaminopimelate decarboxylase (EC 4.1.1.20), no gene assigned.
- L-Homoserine + NADP+ <=> L-Aspartate 4-semialdehyde + H+ + NADPH in the cytosol. Homoserine dehydrogenase (NADPH) (EC 1.1.1.3), encoded by JB_bin_12_GM000384.
- ATP + L-Homoserine => ADP + H+ + O-Phospho-L-homoserine in the cytosol. Homoserine kinase (EC 2.7.1.39), encoded by JB_bin_12_GM000383.
- H2O + O-Phospho-L-homoserine => Phosphate + L-Threonine in the cytosol. Threonine synthase (EC 4.2.3.1), encoded by JB_bin_12_GM000585.
- L-Threonine => Acetaldehyde + Glycine in the cytosol. Threonine aldolase (EC 4.1.2.48, 4.1.2.5), encoded by JB_bin_12_GM000397.

Genes: JB_bin_12_GM000384, JB_bin_12_GM000383, JB_bin_12_GM000397, JB_bin_12_GM000585